Glycine, serine and threonine metabolism in Desulfovibrio aespoeensis (strain ATCC 700646 / DSM 10631 / Aspo-2)
Subsystem of Path2Models BMID000000141226, a genome-scale metabolic model of Desulfovibrio aespoeensis (strain ATCC 700646 / DSM 10631 / Aspo-2). It holds 29 reactions and 50 genes.
The model assigns no subsystems; reactions are grouped by the KEGG pathway of their KEGG reaction, so a group may be only a fragment of its pathway. Arrows are two-way because the pipeline did not curate directions.

- ATP + L-aspartate(1-) <-> 4-phosphonato-L-aspartic acid(2-) + ADP in the intracellular. ATP:L-aspartate 4-phosphotransferase (EC 2.7.2.4), encoded by Daes_1743 or MetaCyc_GH9Z_1775_MONOMER. KEGG R00480.
- H(+) + 4-phosphonato-L-aspartic acid(2-) + NADPH <-> L-aspartate 4-semialdehyde + NADP(+) + phosphate in the intracellular. L-Aspartate-4-semialdehyde:NADP+ oxidoreductase (phosphorylating) (EC 1.2.1.11), encoded by Daes_1313 or MetaCyc_GH9Z_1337_MONOMER. KEGG R02291.
- H(+) + NADH(2-) + L-aspartate 4-semialdehyde <-> L-homoserine zwitterion + NAD(+) in the intracellular. L-Homoserine:NAD+ oxidoreductase (EC 1.1.1.3), encoded by Daes_1439. KEGG R01773.
- H(+) + L-aspartate 4-semialdehyde + NADPH <-> L-homoserine zwitterion + NADP(+) in the intracellular. L-homoserine:NADP+ oxidoreductase (EC 1.1.1.3), encoded by Daes_1439 or MetaCyc_GH9Z_1466_MONOMER. KEGG R01775.
- H(+) + O-phosphonato-L-homoserine(2-) + ADP <-> ATP + L-homoserine zwitterion in the intracellular. ATP:L-homoserine O-phosphotransferase (EC 2.7.1.39), no gene assigned. KEGG R01771.
- H(+) + 3-hydroxypyruvate + NADPH <-> D-glycerate + NADP(+) in the intracellular. D-Glycerate:NADP+ 2-oxidoreductase (EC 1.1.1.79, 1.1.1.81, 1.1.1.92), encoded by Daes_2689. KEGG R01392.
- H(+) + NADH(2-) + 3-hydroxypyruvate <-> D-glycerate + NAD(+) in the intracellular. D-Glycerate:NAD+ 2-oxidoreductase (EC 1.1.1.26, 1.1.1.29, 1.1.1.79, 1.1.1.81), encoded by Daes_2689. KEGG R01388.
- H(+) + 3-phospho-D-glycerate + ADP <-> D-glycerate + ATP in the intracellular. ATP:(R)-glycerate 3-phosphotransferase (EC 2.7.1.31), encoded by MetaCyc_GH9Z_2743_MONOMER. KEGG R01514.
- H(+) + NADH(2-) + 3-phospho-hydroxypyruvate <-> 3-phospho-D-glycerate + NAD(+) in the intracellular. 3-Phospho-D-glycerate:NAD+ 2-oxidoreductase (EC 1.1.1.95), encoded by Daes_0102 or Daes_2365 or MetaCyc_GH9Z_2418_MONOMER. KEGG R01513.
- 3-phospho-D-glycerate <-> 2-phospho-D-glycerate in the intracellular. 2-Phospho-D-glycerate 2,3-phosphomutase (EC 5.4.2.1, 5.4.2.4), encoded by Daes_1438 or Daes_1795 or Daes_1921 or Daes_2336 or Daes_2718 or Daes_3314 or MetaCyc_GH9Z_1818_MONOMER or MetaCyc_GH9Z_2772_MONOMER or MetaCyc_GH9Z_3376_MONOMER or MetaCyc_GH9Z_1465_MONOMER or MetaCyc_GH9Z_1827_MONOMER or MetaCyc_GH9Z_2389_MONOMER. KEGG R01518.
- H(+) + NADH(2-) + lipoylprotein <-> dihydrolipoylprotein + NAD(+) in the intracellular. dihydrolipoylprotein:NAD+ oxidoreductase (EC 1.8.1.4), encoded by Daes_2165. KEGG R03815.
- NH4(+) + dihydrolipoylprotein + (6R)-5,10-methylenetetrahydrofolate <-> (6S)-5,6,7,8-tetrahydrofolate + S(8)-aminomethyldihydrolipoylprotein in the intracellular. S-aminomethyldihydrolipoylprotein:(6S)-tetrahydrofolate aminomethyltransferase (ammonia-forming) (EC 2.1.2.10), encoded by Daes_1564 or Daes_2793. KEGG R04125.
- CO(2) + S(8)-aminomethyldihydrolipoylprotein <-> glycine + lipoylprotein in the intracellular. glycine:lipoylprotein oxidoreductase (decarboxylating and acceptor-aminomethylating) (EC 1.4.4.2), encoded by Daes_2163 or Daes_2164. KEGG R03425.
- glycine + acetaldehyde <-> L-allothreonine zwitterion in the intracellular. L-Allothreonine acetaldehyde-lyase (EC 4.1.2.48, 4.1.2.49, 4.1.2.5), encoded by Daes_2594. KEGG R06171.
- (6R)-5,10-methylenetetrahydrofolate + H2O + glycine <-> L-serine + (6S)-5,6,7,8-tetrahydrofolate in the intracellular. 5,10-Methylenetetrahydrofolate:glycine hydroxymethyltransferase (EC 2.1.2.1), encoded by Daes_2793 or Daes_1564 or MetaCyc_GH9Z_2849_MONOMER. KEGG R00945.
- H2O + O-phospho-L-serine <-> L-serine + phosphate in the intracellular. O-phospho-L-serine phosphohydrolase (EC 3.1.3.2, 3.1.3.26, 3.1.3.3, 3.1.3.8), encoded by Daes_0658 or MetaCyc_GH9Z_667_MONOMER. KEGG R00582.
- NH4(+) + pyruvate <-> L-serine in the intracellular. L-serine ammonia-lyase (EC 4.2.1.13, 4.3.1.15, 4.3.1.17, 4.3.1.19), encoded by Daes_0636 or Daes_1903 or MetaCyc_GH9Z_645_MONOMER or MetaCyc_GH9Z_1942_MONOMER. KEGG R00220.
- H(+) + CMP + 3-sn-phosphatidyl-L-serine <-> a CDP-diacylglycerol + L-serine in the intracellular. CDP-diacylglycerol:L-serine 3-phosphatidyltransferase (EC 2.7.8.8), encoded by Daes_1913 or MetaCyc_GH9Z_1952_MONOMER. KEGG R01800.
- H2O + D-glyceraldehyde 3-phosphate + L-tryptophan zwitterion <-> L-serine + (1S,2R)-1-C-(indol-3-yl)glycerol 3-phosphate(2-) in the intracellular. L-serine hydro-lyase [adding 1-C-(indol-3-yl)glycerol 3-phosphate; L-tryptophan and glyceraldehyde-3-phosphate-forming] (EC 4.2.1.20), encoded by Daes_0945 or Daes_0946 or Daes_2676 or MetaCyc_GH9Z_962_MONOMER or MetaCyc_GH9Z_961_MONOMER. KEGG R02722.
- L-serine + glyoxylate <-> glycine + 3-hydroxypyruvate in the intracellular. L-Serine:glyoxylate aminotransferase (EC 2.6.1.45), encoded by Daes_2793. KEGG R00588.
- glycine + acetaldehyde <-> L-threonine zwitterion in the intracellular. L-threonine acetaldehyde-lyase (glycine-forming) (EC 4.1.2.48, 4.1.2.5), encoded by Daes_2594 or MetaCyc_GH9Z_2646_MONOMER. KEGG R00751.
- O-phosphonato-L-homoserine(2-) + H2O <-> L-threonine zwitterion + phosphate in the intracellular. O-phospho-L-homoserine phosphate-lyase (adding water;L-threonine-forming) (EC 4.2.3.1, 4.2.99.2), encoded by Daes_1223 or MetaCyc_GH9Z_1244_MONOMER. KEGG R01466.
- 2 H(+) + NADH(2-) + L-2-amino-3-oxobutanoate <-> L-threonine zwitterion + NAD(+) in the intracellular. L-threonine:NAD+ oxidoreductase (EC 1.1.1.103), no gene assigned. KEGG R01465.
- NH4(+) + 2-oxobutanoate <-> L-threonine zwitterion in the intracellular. L-threonine ammonia-lyase (2-oxobutanoate-forming) (EC 4.3.1.19), no gene assigned. KEGG R00996.
- H2O + L-cystathionine dizwitterion <-> homocysteine zwitterion + L-serine in the intracellular. L-serine hydro-lyase (adding homocysteine; L-cystathionine-forming) (EC 4.2.1.22), encoded by MetaCyc_GH9Z_1738_MONOMER or MetaCyc_GH9Z_2403_MONOMER. KEGG R01290.
- homocysteine zwitterion + betaine <-> N,N-dimethylglycine zwitterion + L-methionine zwitterion in the intracellular. Trimethylaminoacetate:L-homosysteine S-methyltransferase (EC 2.1.1.5), encoded by Daes_2625 or Daes_3132. KEGG R02821.
- H2O + L-cystathionine dizwitterion <-> NH4(+) + 2-oxobutanoate + L-cysteine zwitterion in the intracellular. L-cystathionine cysteine-lyase (deaminating; 2-oxobutanoate-forming) (EC 4.4.1.1), encoded by MetaCyc_GH9Z_1738_MONOMER. KEGG R01001.
- NH4(+) + hydrogen peroxide + methylglyoxal <-> ammonioacetone + H2O + dioxygen in the intracellular. aminoacetone:oxygen oxidoreductase(deaminating) (EC 1.4.3.21, 1.4.3.4), no gene assigned. KEGG R02529.
- 2-oxoglutarate + O-phospho-L-serine <-> 3-phospho-hydroxypyruvate + L-glutamate in the intracellular. 3-Phosphoserine:2-oxoglutarate aminotransferase (EC 2.6.1.52), no gene assigned. KEGG R04173.